Glyoxylate and dicarboxylate metabolism in [Clostridium] saccharolyticum 2 (metagenomic species pangenome msp_0308)
Subsystem of Gut microbiome atlas model msp_0308, a genome-scale metabolic model of [Clostridium] saccharolyticum 2 (metagenomic species pangenome msp_0308). It holds 9 reactions.
The model file names no subsystems; reactions are grouped by the subsystem or pathway that their identifiers have in BiGG, VMH, KEGG or MetaCyc, so a group may be only a fragment of its pathway.

- 4-Hydroxy-2-oxoglutarate => Pyruvate + Glyoxalate in the cytosol. 4-Hydroxy-2-oxoglutarate glyoxylate-lyase (EC 4.1.3.16, 4.1.1.3, 4.1.2.14), no gene assigned.
- NADPH + Glyoxalate + H+ => NADP + Glycolate in the cytosol. Glycolate:NADP+ oxidoreductase (EC 1.1.1.79, 1.1.1.26), no gene assigned.
- O2 + Glycolate => H2O2 + Glyoxalate in the cytosol. (S)-2-Hydroxy-acid:oxygen 2-oxidoreductase (EC 1.1.3.15), no gene assigned.
- NADH + Glyoxalate + H+ => NAD + Glycolate in the cytosol. Glycolate:NAD+ oxidoreductase (EC 1.1.1.26, 1.1.1.29), no gene assigned.
- NAD + Formate => NADH + CO2 in the cytosol. Formate:NAD+ oxidoreductase (EC 1.2.1.2), no gene assigned.
- NAD + Glycine + Tetrahydrofolate <=> NADH + CO2 + NH3 + 5-10-Methylenetetrahydrofolate in the cytosol. glycine synthase (EC 2.1.2.10), no gene assigned.
- H2O + NAD + Glycolaldehyde => NADH + 2 H+ + Glycolate in the cytosol. glycolaldehyde:NAD+ oxidoreductase (EC 1.2.1.21), no gene assigned.
- H2O + 2-Phosphoglycolate => Phosphate + H+ + Glycolate in the cytosol. 2-Phosphoglycolate phosphohydrolase (EC 3.1.3.18), no gene assigned.
- NADPH + H+ + Acetoacetyl-CoA => NADP + (R)-3-Hydroxybutanoyl-CoA in the cytosol. (R)-3-Hydroxybutanoyl-CoA:NADP+ oxidoreductase (EC 1.1.1.36), no gene assigned.